One subsystem of AGORA2 Lachnobacterium bovis C6A12, a genome-scale metabolic model of Lachnobacterium bovis C6A12, version 2.01: 5 reactions and 4 genes.
Reactions are grouped by the subsystem they have in other AGORA2 strains.

reaction | equation | compartment | EC | gene rule | PMID
L,L-diaminopimelate aminotransferase | LL-2,6-Diaminoheptanedioate + 2-Oxoglutarate <=> L-glutamate + Water + proton + 2,3,4,5-Tetrahydrodipicolinate | cytoplasm | 2.6.1.83 | T535_RS0110390 | -
diaminopimelate epimerase | LL-2,6-Diaminoheptanedioate <=> meso-2,6-Diaminoheptanedioate | cytoplasm | 5.1.1.7 | T535_RS0106290 | -
diaminopimelate decarboxylase | meso-2,6-Diaminoheptanedioate + proton => Carbon dioxide + L-lysine | cytoplasm | 4.1.1.20 | T535_RS0105900 | -
lysine decarboxylase | proton + L-lysine => 1,5-Diaminopentane + Carbon dioxide | cytoplasm | 4.1.1.18 | T535_RS0107480 | -
L-2-Amino-6-oxopimelate conversion to 2,3,4,5-Tetrahydrodipicolinate (spontaneous) | L-2-Amino-6-oxopimelate => Water + proton + 2,3,4,5-Tetrahydrodipicolinate | cytoplasm | - | - | -

Subsystem: Lysine metabolism